A KEGG organism pathway
Organism: Corynebacterium diphtheriae CDCE 8392 (Prokaryotes > Bacteria > Actinomycetota > Corynebacterium)
Derived from the reference map by orthology, which does not show that the pathway is active here.

Reactions
  GM4 => Galactosylceramide. Galactosylceramide + N-Acetylneuraminate <=> GM4 + H2O (R04018, EC 3.2.1.18). Catalysed by sialidase-1: CDCE8392_0286, nanH (CDCE8392_0488).
  GM3 => Lactosylceramide. Lactosylceramide + N-Acetylneuraminate <=> GM3 + H2O (R03491, EC 3.2.1.18). Catalysed by sialidase-1: CDCE8392_0286, nanH.

This pathway is Sphingolipid metabolism - Corynebacterium diphtheriae CDCE 8392.
KEGG pathway cdd00600
Class: Metabolism > Lipid metabolism
